A KEGG organism pathway
Organism: Pantoea sp. SOD02 (Prokaryotes > Bacteria > Enterobacteria > Pantoea)
The steps and any description are KEGG's general ones. This genome's genes are matched to them by orthology.
Only part of this genome's gene assignments is listed here.

Reactions
L-Asparagine => L-Aspartate. L-Asparagine + H2O <=> L-Aspartate + Ammonia (R00485, EC 3.5.1.1). Catalysed by L-asparaginase: ansA (NR302_10525); L-asparaginase / beta-aspartyl-peptidase: NR302_06600.
Dhurrin => (S)-4-Hydroxymandelonitrile. Dhurrin + H2O <=> (S)-4-Hydroxymandelonitrile + beta-D-Glucose (R10035, EC 3.2.1.21). Catalysed by beta-glucosidase: bglX (NR302_06255).
Prunasin => Mandelonitrile. Prunasin + H2O <=> Mandelonitrile + D-Glucose (R02558, EC 3.2.1.21). Catalysed by beta-glucosidase: bglX.
Amygdalin => Prunasin. Prunasin + D-Glucose <=> Amygdalin + H2O (R02985, EC 3.2.1.21). Catalysed by beta-glucosidase: bglX.
Lotaustralin => (2R)-2-Hydroxy-2-methylbutanenitrile. Lotaustralin + H2O <=> (2R)-2-Hydroxy-2-methylbutanenitrile + beta-D-Glucose (R10039, EC 3.2.1.21). Catalysed by beta-glucosidase: bglX.
Linamarin => Acetone cyanohydrin. Linamarin + H2O <=> Acetone cyanohydrin + beta-D-Glucose (R10040, EC 3.2.1.21). Catalysed by beta-glucosidase: bglX.

Name of this pathway: Cyanoamino acid metabolism - Pantoea sp. SOD02
KEGG pathway panz00460
Class: Metabolism > Metabolism of other amino acids
